Cornified envelope formation - Capnocytophaga sp. oral taxon 902
KEGG pathway capo04382
Organism: Capnocytophaga sp. oral taxon 902 (Prokaryotes > Bacteria > Bacteroidota > Capnocytophaga)
Projected from a reference pathway through KEGG orthologs, so not all of it need apply to this organism.
Class: Organismal Systems > Development and regeneration

Genes
- HW278_03830: SDR family oxidoreductase [K04708; EC 1.1.1.102]
- HW278_03510: glucosylceramidase [K01201; EC 3.2.1.45]
- HW278_10915: aminopeptidase [K01372; EC 3.4.22.40]
- HW278_03530: aromatic amino acid lyase [K01745; EC 4.3.1.3]
- HW278_06845: aromatic amino acid lyase [K01745; EC 4.3.1.3]
